Inositol phosphate metabolism in Cutibacterium acnes 266
Subsystem of AGORA2 Cutibacterium acnes 266, a genome-scale metabolic model of Cutibacterium acnes 266, version 2.01. It holds 8 reactions and 13 genes.

1. inositol 2 dehydrogenase, EC 1.1.1.18
   myo-inositol + Nicotinamide adenine dinucleotide => 2-Inosose + proton + Nicotinamide adenine dinucleotide - reduced  (cytosol)
   Genes: (PAZ_RS02365 or PAZ_RS02340 or WP_002516633.1 or PAZ_RS02325) or WP_002516663.1

2. 2-Inosose dehydratase, EC 4.2.1.44
   2-Inosose => D-2,3-Diketo 4-deoxy-epi-inositol + Water  (cytosol)
   Genes: WP_014598428.1 or PAZ_RS02360

3. D-2,3-Diketo 4-deoxy-epi-inositol dehydratase, EC 3.7.1
   D-2,3-Diketo 4-deoxy-epi-inositol + Water => 2-deoxy-5-keto-D-gluconic acid + proton  (cytosol)
   Genes: PAZ_RS02305

4. 2-Deoxy-5-Keto-D-gluconate kinase, EC 2.7.1.92
   ATP + 2-deoxy-5-keto-D-gluconic acid => ADP + 6-phosphonato-5-dehydro-2-deoxy-D-gluconate(3-) + proton  (cytosol)
   Genes: unknown gene and PAZ_RS02290

5. 2-Deoxy-5-keto-D-gluconate 6-phosphate aldolase, EC 4.1.2.29
   6-phosphonato-5-dehydro-2-deoxy-D-gluconate(3-) => Dihydroxyacetone phosphate + 3-oxopropanoate  (cytosol)
   Genes: PAZ_RS02295

6. D-2,3-Dikety 4-deoxy-epi-inisitol dehydratase, EC 3.7.1.22
   D-2,3-Diketo 4-deoxy-epi-inositol + Water => 5-Deoxy glucuronic acid + proton  (cytosol)
   Genes: PAZ_RS02305 or PAZ_RS02120

7. myo-Inositol-hexakisphosphate 6-phosphohydrolase
   Water + myo-inositol hexakisphosphate(12-) <=> myo-inositol 1,3,4,5,6-pentakisphosphate(10-) + hydrogenphosphate  (cytosol)
   Genes: PAZ_RS10175

8. ATP:1-phosphatidyl-1D-myo-inositol-4-phosphate 5-phosphotransferase
   ATP + 1-phosphatidyl-1D-myo-inositol 4-phosphate(3-) <=> ADP + proton + phosphatidylinositol 4,5-bisphosphate  (cytosol)
   Genes: WP_002516811.1